Anaplerotic reactions in Saccharomyces cerevisiae S288C
Subsystem of S. cerevisiae genome-scale model (biosustain/cameo), a genome-scale metabolic model of Saccharomyces cerevisiae S288C. It holds 7 reactions and 8 genes.

1. Fructose-1,6-bisphosphatase (FBP1), EC 3.1.3.11
   beta-D-fructofuranose 1,6-bisphosphate_C6H14O12P2 => beta-D-fructofuranose 6-phosphate_C6H13O9P + phosphate_H3O4P  (cytoplasm)
   Genes: FBP1 [YLR377C]

2. Isocitrate lyase (ICL1), EC 4.1.3.1
   isocitrate_C6H8O7 => glyoxylate_C2H2O3 + succinate_C4H6O4  (cytoplasm)
   Genes: ICL1 [YER065C] or ICL2 [YPR006C]

3. Malate synthase 2, glyoxysomal (DAL7_1), EC 2.3.3.9
   acetyl-CoA_C23H38N7O17P3S + glyoxylate_C2H2O3 => coenzyme A_C21H36N7O16P3S + malate_C4H6O5  (cytoplasm)

4. NAD-dependent malic enzyme, mitochondrial (MAE1), EC 1.1.1.38
   NADP(+)_C21H28N7O17P3 + malate_C4H6O5 => CO2_CO2 + NADPH_C21H30N7O17P3 + pyruvate_C3H4O3  (mitochondrion)
   Genes: MAE1 [YKL029C]

5. aconitase, mitochondrial (r109)
   2-Methylcitrate_C7H10O7 => methylisocitrate_C7H10O7  (mitochondrion)
   Genes: PDH1 [YPR002W]

6. Phosphoenolpyruvate carboxykinase [ATP] (PCK1), EC 4.1.1.49
   ATP_C10H16N5O13P3 + oxaloacetate_C4H4O5 => ADP_C10H15N5O10P2 + CO2_CO2 + phosphoenolpyruvate_C3H5O6P  (cytoplasm)
   Genes: PCK1 [YKR097W]

7. Pyruvate carboxylase 1 (PYC1), EC 6.4.1.1
   ATP_C10H16N5O13P3 + CO2_CO2 + pyruvate_C3H4O3 => ADP_C10H15N5O10P2 + oxaloacetate_C4H4O5 + phosphate_H3O4P  (cytoplasm)
   Genes: PYC2 [YBR218C] or PYC1 [YGL062W]

Genes: FBP1, ICL1, ICL2, MAE1, PCK1, PYC2, PYC1, PDH1